Organism: Bos taurus
Category: Metabolite Pathway / Metabolic
Propagated by homology from SMP0017639

Description
A triglyceride (TG, triacylglycerol, TAG, or triacylglyceride) is an ester derived from glycerol and three fatty acids. Triglycerides are the main constituents of body fat in humans and other animals, as well as vegetable fat. They are also present in the blood to enable the bidirectional transference of adipose fat and blood glucose from the liver, and are a major component of human skin oils. (Wikipedia) De novo biosynthesis of triglycerides is also known as the phosphatidic acid pathway, and it is mainly associated with the liver and adipose tissue. All membrane-localized enzymes are coloured dark green in the image. First, dihydroxyacetone phosphate (or glycerone phosphate) from glycolysis is used by the cytosolic enzyme glycerol-3-phosphate dehydrogenase [NAD(+)] to synthesize sn-glycerol 3-phosphate. Second, the mitochondrial outer membrane enzyme glycerol-3-phosphate acyltransferase esterifies an acyl-group to the sn-1 position of sn-glycerol 3-phosphate to form 1-acyl-sn-glycerol 3-phosphate (lysophosphatidic acid or LPA). The next three steps are localized to the endoplasmic reticulum membrane. The enzyme 1-acyl-sn-glycerol-3-phosphate acyltransferase converts LPA into phosphatidic acid (1,2-diacyl-sn-glycerol 3-phosphate) by esterifying an acyl-group to the sn-2 position of the glycerol backbone. Next, magnesium-dependent phosphatidate phosphatase catalyzes the conversion of phosphatidic acid into diacylglycerol. Last, the enzyme diacylglycerol O-acyltransferase synthesizes triacylglycerol from diacylglycerol and a fatty acyl-CoA.

Reactions among these elements
1. Dihydroxyacetone phosphate + NADH => Glycerol 3-phosphate + NAD; enzyme: Glycerol-3-phosphate dehydrogenase [NAD(+)], cytoplasmic (GPD1)
2. LysoPA(16:0/0:0) + Pentadecanoyl-CoA => Coenzyme A + PA(16:0/15:0); enzyme: 1-Acyl-sn-glycerol-3-phosphate acyltransferase
3. PA(16:0/15:0) + Water => DG(16:0/15:0/0:0) + Phosphate; enzyme: Phosphatidate phosphatase
4. DG(16:0/15:0/0:0) + Myristoleoyl-CoA => TG(16:0/15:0/14:1(9Z)) + Coenzyme A; enzyme: Diacylglycerol O-acyltransferase

Proteins
Glycerol-3-phosphate dehydrogenase [NAD(+)], cytoplasmic (GPD1, Q5EA88)

Metabolites
Coenzyme A; DG(16:0/15:0/0:0); Dihydroxyacetone phosphate; Glycerol 3-phosphate; Hydrogen Ion; LysoPA(16:0/0:0); Myristoleoyl-CoA; NAD; NADH; PA(16:0/15:0); Pentadecanoyl-CoA; Phosphate; TG(16:0/15:0/14:1(9Z)); Water

References
PMID 16305752, PMID 16276094, PMID 11860120, PMID 19393038, PMID 11827942, PMID 12077321

Pathway: De Novo Triacylglycerol Biosynthesis TG(16:0/15:0/14:1(9Z)) (SMP0151816)